Organism: Megamonas funiformis
Category: Metabolite Pathway / Metabolic
Propagated by homology from SMP0653536

Description:
The metabolism of 1-Acyl-sn-glycero-3-phosphoethanolamine compounds represents a tightly coordinated sequence of biosynthetic and degradative processes that connect lipid metabolism with central carbon pathways such as glycolysis. The pathway typically begins with the formation of glycerol 3-phosphate, generated through the NADPH-dependent reduction of dihydroxyacetone phosphate (DHAP) by glycerol-3-phosphate dehydrogenase, linking the lipid pathway to glycolytic intermediates. This glycerol 3-phosphate then serves as a foundational scaffold for phospholipid biosynthesis. In the first acylation step, glycerol-3-phosphate acyltransferase transfers an acyl group from a corresponding acyl-CoA (such as lauroyl-, myristoyl-, or palmitoyl-CoA) to the sn-1 position, producing a lysophosphatidic acid (LysoPA) species. A second acyl chain, typically unsaturated, is added at the sn-2 position by 1-acylglycerol-3-phosphate O-acyltransferase, forming a fully acylated phosphatidic acid (PA). This PA is then activated by CDP-diglyceride synthetase using cytidine triphosphate (CTP) to yield CDP-diacylglycerol (CDP-DG), a key intermediate in the biosynthesis of phospholipids. Through the action of phosphatidylserine synthase, L-serine is incorporated to form phosphatidylserine (PS), which is subsequently decarboxylated by phosphatidylserine decarboxylase to produce phosphatidylethanolamine (PE). This PE can then undergo N-acylation of its ethanolamine headgroup, catalyzed by phospholipase A1, which transfers an additional acyl group (often saturated) from an acyl-CoA to form 1-Acyl-sn-glycero-3-phosphoethanolamine (N-acyl-PE). At this point, the N-acyl-PE molecule may function as a membrane-associated signaling or structural lipid. However, it can also be routed back into central metabolism. Glycerophosphoryl diester phosphodiesterase hydrolyzes the compound to yield 1-acyl-sn-glycerol 3-phosphate, ethanolamine, and a proton. The liberated ethanolamine is further catabolized by ethanolamine ammonia-lyase, which converts it into acetaldehyde and ammonia. Acetaldehyde is then oxidized by acetaldehyde dehydrogenase in the presence of NAD⁺ and Coenzyme A to form acetyl-CoA, a core metabolic intermediate that feeds directly into the TCA cycle or glycolysis via the acetyl-CoA.

Pathway: 2-Acyl-sn-glycero-3-phosphoglycerol (N-C16:0) metabolism (SMP0684942)